Pathway: D-Amino acid metabolism - Wolbachia endosymbiont of Litomosoides sigmodontis
KEGG pathway wel00470
Organism: Wolbachia endosymbiont of Litomosoides sigmodontis (Prokaryotes > Bacteria > Alphaproteobacteria > Wolbachia)
The steps and any description are KEGG's general ones. This genome's genes are matched to them by orthology.
Class: Metabolism > Metabolism of other amino acids

[Reactions]
- D-Alanine => D-Alanyl-D-alanine. ATP + 2 D-Alanine <=> ADP + Orthophosphate + D-Alanyl-D-alanine (R01150, EC 6.3.2.4). Catalysed by D-alanine-D-alanine ligase: GOY07_00850.
- D-Glutamine => D-Glutamate. D-Glutamine + H2O <=> D-Glutamate + Ammonia (R01579, EC 3.5.1.2). Catalysed by phosphoribosylformylglycinamidine synthase subunit PurQ / glutaminase: GOY07_00225.
- D-Glutamate => UDP-N-acetylmuramoyl-L-alanyl-D-glutamate. ATP + UDP-N-acetylmuramoyl-L-alanine + D-Glutamate <=> ADP + Orthophosphate + UDP-N-acetylmuramoyl-L-alanyl-D-glutamate (R02783, EC 6.3.2.9). Catalysed by UDP-N-acetylmuramoylalanine--D-glutamate ligase: murD (GOY07_04060).
- L-Glutamate <=> D-Glutamate (R00260, EC 5.1.1.3). Catalysed by alanine/glutamate racemase: metC (GOY07_02115).
- LL-2,6-Diaminoheptanedioate <=> meso-2,6-Diaminoheptanedioate (R02735, EC 5.1.1.7). Catalysed by diaminopimelate epimerase: dapF (GOY07_00495).
